Lactobacillus gallinarum strain An101 (Tjmoutinho/Lactobacillus), a genome-scale metabolic model of Lactobacillus gallinarum: subsystems with one or two reactions
The model file names no subsystems; reactions are grouped by the subsystem or pathway that their identifiers have in BiGG, VMH, KEGG or MetaCyc, so a group may be only a fragment of its pathway.

1. trans-2-Methyl-5-isopropylhexa-2,5-dienal dehydrogenase, EC 1.2.1.-
   H2O + NAD + trans-2-Methyl-5-isopropylhexa-2,5-dienal <=> NADH + 2 H+ + trans-2-Methyl-5-isopropylhexa-2,5-dienoic acid  (cytosol)
   Genes: 52242_._8_._peg_._1163
2. cis-2-Methyl-5-isopropylhexa-2,5-dienal dehydrogenase, EC 1.2.1.-
   H2O + NAD + cis-2-Methyl-5-isopropylhexa-2,5-dienal <=> NADH + 2 H+ + cis-2-Methyl-5-isopropylhexa-2,5-dienoic acid  (cytosol)
   Genes: 52242_._8_._peg_._1163
Subsystem: Limonene and pinene degradation

1. S-ribosylhomocysteine lyase, EC 4.4.1.21
   S-Ribosylhomocysteine => Homocysteine + 4-5-dihydroxy-2-3-pentanedione  (cytosol)
   Genes: 52242_._8_._peg_._496
Subsystem: S-adenosyl-L-methionine cycle I

1. ATP:D-fructose-6-phosphate 1-phosphotransferase, EC 2.7.1.11
   ATP + D-fructose-6-phosphate <=> ADP + H+ + D-fructose-1,6-bisphosphate  (cytosol)
   Genes: 52242_._8_._peg_._1942 or (52242_._8_._peg_._204 or 52242_._8_._peg_._205)
2. D-fructose-1,6-bisphosphate D-glyceraldehyde-3-phosphate-lyase (glycerone-phosphate-forming), EC 4.1.2.13
   D-fructose-1,6-bisphosphate <=> Glycerone-phosphate + Glyceraldehyde3-phosphate  (cytosol)
   Genes: 52242_._8_._peg_._219
Subsystem: Methane metabolism

1. diphosphate phosphohydrolase, EC 3.6.1.1
   H2O + PPi => 2 Phosphate + H+  (cytosol)
   Genes: 52242_._8_._peg_._279
Subsystem: (aminomethyl)phosphonate degradation

1. N-Acetyl-beta-alanine amidohydrolase, EC 3.5.1.21
   H2O + N-Acetyl-beta-alanine <=> Acetate + beta-Alanine  (cytosol)
   Genes: 52242_._8_._peg_._138
Subsystem: beta-Alanine metabolism

1. CTP:ethanolamine-phosphate cytidylyltransferase, EC 2.7.7.14
   CTP + Ciliatine <=> PPi + H+ + CMPciliatine  (cytosol)
   Genes: 52242_._8_._peg_._2009
Subsystem: Phosphonate and phosphinate metabolism

1. galactarate hydro-lyase (5-dehydro-4-deoxy-D-glucarate-forming), EC 4.2.1.42
   D-Mucic acid => H2O + 5-Dehydro-4-deoxy-D-glucarate  (cytosol)
   Genes: 52242_._8_._peg_._884
2. rxn07493, EC 2.7.7.-, 2.7.7.69
   Phosphate + H+ + GDP-L-galactose <=> GDP + L-Galactose 1-phosphate  (cytosol)
   Genes: 52242_._8_._peg_._1958
Subsystem: Ascorbate and aldarate metabolism

1. ATP:acetate phosphotransferase, EC 2.7.2.1, 2.7.2.15
   ATP + Acetate <=> ADP + Acetylphosphate  (cytosol)
   Genes: 52242_._8_._peg_._1098 or 52242_._8_._peg_._154 or 52242_._8_._peg_._440 or 52242_._8_._peg_._769
2. acetyl-CoA:phosphate acetyltransferase, EC 2.3.1.8
   Phosphate + Acetyl-CoA <=> CoA + Acetylphosphate  (cytosol)
   Genes: 52242_._8_._peg_._733
Subsystem: Taurine and hypotaurine metabolism

1. N-(D-1-carboxyethyl)-beta-alanine:NAD+ oxidoreductase (beta-alanine-forming), EC 1.5.1.26
   H2O + NAD + beta-Alanopine <=> NADH + Pyruvate + H+ + beta-Alanine  (cytosol)
   Genes: 52242_._8_._peg_._1113 or 52242_._8_._peg_._1134
Subsystem: pyruvate fermentation to opines

1. acetaldehyde:NAD+ oxidoreductase (CoA-acetylating), EC 1.2.1.10
   NAD + CoA + Acetaldehyde <=> NADH + Acetyl-CoA + H+  (cytosol)
   Genes: 52242_._8_._peg_._1250
2. L-phenylalanine carboxy-lyase (phenylethylamine-forming), EC 4.1.1.28, 4.1.1.53
   L-Phenylalanine + H+ => CO2 + Phenethylamine  (cytosol)
   Genes: 52242_._8_._peg_._403
Subsystem: Phenylalanine metabolism

1. Acetyl-CoA:acetyl-CoA C-acetyltransferase, EC 2.3.1.9
   2 Acetyl-CoA <=> CoA + Acetoacetyl-CoA  (cytosol)
   Genes: 52242_._8_._peg_._4 or 52242_._8_._peg_._4
2. primary_alcohol:NAD+ oxidoreductase, EC 1.1.1.1, 1.1.1.71
   NAD + 1-Alcohol <=> NADH + H+ + RCHO  (cytosol)
   Genes: 52242_._8_._peg_._1250
Subsystem: Fatty Acid Degradation

1. L-Citrulline N5-carbamoyldihydrolase, EC 3.5.1.20
   H2O + 2 H+ + Citrulline <=> CO2 + NH3 + Ornithine  (cytosol)
   Genes: 52242_._8_._peg_._1087 or 52242_._8_._peg_._1137
Subsystem: L-proline biosynthesis II (from arginine)

1. UDP-N-acetyl-D-mannosamine:N-acetyl-beta-D-glucosaminyldiphosphoundecaprenol beta-1,4-N-acetylmannosaminyltransferase, EC 2.4.1.187
   UDP-N-acetyl-D-mannosamine + Undecaprenyl diphospho N-acetyl-glucosamine <=> UDP + N-Acetyl-beta-D-mannosaminyl-1,4-N-acetyl-D- glucosaminyldiphosphoundecaprenol  (cytosol)
   Genes: 52242_._8_._peg_._99
Subsystem: poly(ribitol phosphate) wall teichoic acid biosynthesis I (B. subtilis)

1. rxn07312, EC 2.1.1.41
   S-Adenosyl-L-methionine + Cycloartenol <=> S-Adenosyl-homocysteine + H+ + 24-Methylenecycloartanol  (cytosol)
   Genes: 52242_._8_._peg_._1135
2. S-Adenosyl-L-methionine:zymosterol C-methyltransferase, EC 2.1.1.41
   S-Adenosyl-L-methionine + Zymosterol <=> S-Adenosyl-homocysteine + H+ + Fecosterol  (cytosol)
   Genes: 52242_._8_._peg_._1135
Subsystem: Steroid biosynthesis

1. sucrose:sucrose 1'-beta-D-fructosyltransferase, EC 2.4.1.99
   2 Sucrose <=> D-Glucose + 1F-beta-D-Fructosylsucrose  (cytosol)
   Genes: 52242_._8_._peg_._97
Subsystem: fructan biosynthesis

1. glycerol transport in/out via diffusion reversible
   Glycerol [cytosol] <=> Glycerol [extracellular]
   Genes: 52242_._8_._peg_._261
Subsystem: glycerol degradation I

1. ATP:3'-dephospho-CoA 5-triphosphoribosyltransferase, EC 2.4.2.52, 2.7.8.25
   ATP + Dephospho-CoA <=> Adenine + 2'-(5''-triphosphoribosyl)-3'-dephospho-CoA  (cytosol)
   Genes: 52242_._8_._peg_._786
Subsystem: citrate lyase activation

1. rxn03762, EC 2.5.1.66
   L-Arginine + Glyceraldehyde3-phosphate <=> Phosphate + H+ + L-N2-(2-Carboxyethyl)arginine  (cytosol)
   Genes: 52242_._8_._peg_._815
Subsystem: Clavulanic acid biosynthesis

1. Sedoheptulose 1,7-bisphosphate D-glyceraldehyde-3-phosphate-lyase, EC 4.1.2.-, 4.1.2.13
   Sedoheptulose 1,7-bisphosphate <=> Glycerone-phosphate + D-Erythrose4-phosphate  (cytosol)
   Genes: 52242_._8_._peg_._219
2. D-fructose-6-phosphate D-erythrose-4-phosphate-lyase (adding phosphate; acetyl-phosphate-forming), EC 4.1.2.22
   Phosphate + D-fructose-6-phosphate => H2O + Acetylphosphate + D-Erythrose4-phosphate  (cytosol)
   Genes: 52242_._8_._peg_._34
Subsystem: Carbon fixation in photosynthetic organisms

1. acetyl-CoA:acetoacetyl-CoA C-acetyltransferase (thioester-hydrolysing, carboxymethyl-forming), EC 2.3.3.10, 4.1.3.5
   H2O + Acetyl-CoA + Acetoacetyl-CoA => CoA + H+ + HMG-CoA  (cytosol)
   Genes: 52242_._8_._peg_._2
Subsystem: Synthesis and degradation of ketone bodies

1. rxn07261, EC 2.7.8.1
   CMP + 2 H+ + Plasmenylethanolamine <=> CDPethanolamine + 1-Alkenyl-2-acylglycerol  (cytosol)
   Genes: 52242_._8_._peg_._1216
2. CDPethanolamine:1-alkyl-2-acylglycerol ethanolaminephosphotransferase, EC 2.7.8.1
   CDPethanolamine + 1-Alkyl-2-acylglycerol <=> CMP + 2 H+ + 1-Alkyl-2-acylglycerophosphoethanolamine  (cytosol)
   Genes: 52242_._8_._peg_._1216
Subsystem: Ether lipid metabolism

1. UDP galactose:undecaprenyl-phosphate galactose phosphotransferase, EC 2.7.8.6
   UDP-galactose + Undecaprenylphosphate <=> UMP + alpha-D-Galactosyl-diphosphoundecaprenol  (cytosol)
   Genes: 52242_._8_._peg_._1354
Subsystem: succinoglycan biosynthesis

1. rxn03921, EC 1.2.1.-
   H2O + NAD + 1-Hydroxy-2-naphthaldehyde <=> NADH + 2 H+ + 1-Hydroxy-2-naphthoate  (cytosol)
   Genes: 52242_._8_._peg_._1163
2. 2-formylbenzoate:NAD+ oxidoreductase, EC 1.2.1.78
   H2O + NAD + o-Formylbenzoic acid <=> NADH + 2 H+ + Phthalate  (cytosol)
   Genes: 52242_._8_._peg_._1163
Subsystem: Polycyclic aromatic hydrocarbon degradation

1. 6-Amino-2-oxohexanoate cyclation
   2-Oxo-6-aminocaproate => H2O + H+ + delta1-Piperideine-2-carboxylate  (cytosol)
2. N2-(D-1-carboxylethyl)-L-lysine:NADP+ oxidoreductase (L-lysine-forming), EC 1.5.1.16
   H2O + NADP + Lysopine <=> NADPH + Pyruvate + L-Lysine + H+  (cytosol)
   Genes: 52242_._8_._peg_._383
Subsystem: Lysine degradation

1. S-Adenosyl-L-methionine:5,7,4'-trihydroxyflavone 4'-O-methyltransferase, EC 2.1.1.75
   S-Adenosyl-L-methionine + Apigenin <=> S-Adenosyl-homocysteine + H+ + Acacetin  (cytosol)
   Genes: 52242_._8_._peg_._1797
Subsystem: Flavone and flavonol biosynthesis

1. (R)-Acetoin racemase, EC 5.1.2.4
   ACTN <=> (S)-Acetoin  (cytosol)
   Genes: 52242_._8_._peg_._1684
Subsystem: Butanoate metabolism

1. Farnesyl diphosphate:Isopentenyl diphosphate farnesyl cistransferase, EC 2.5.1.-
   Isopentenyldiphosphate + Farnesyldiphosphate => PPi + H+ + trans,trans,cis-Geranylgeranyl diphosphate  (cytosol)
   Genes: 52242_._8_._peg_._1804
Subsystem: rubber biosynthesis

1. nitrite:NADP+ oxidoreductase, EC 1.7.1.2, 1.7.1.3
   H2O + NADP + Nitrite <=> NADPH + H+ + Nitrate  (cytosol)
   Genes: 52242_._8_._peg_._1613
Subsystem: Nitrogen metabolism

1. dimethylallyl-diphosphate:leachianone-G 2''-dimethylallyltransferase, EC 2.5.1.71
   DMAPP + Leachianone G <=> PPi + H+ + Sophoraflavanone G  (cytosol)
   Genes: 52242_._8_._peg_._609
Subsystem: sophoraflavanone G biosynthesis

1. rxn11040, EC 1.1.1.343, 1.1.1.44
   NAD + 6-Phospho-D-gluconate <=> NADH + CO2 + D-Ribulose5-phosphate  (cytosol)
   Genes: 52242_._8_._peg_._1707
Subsystem: heterolactic fermentation

1. F(1)-ATPase, EC 3.6.3.14, 7.1.2.2
   ADP [cytosol] + Phosphate [cytosol] + 4 H+ [extracellular] <=> H2O [cytosol] + ATP [cytosol] + 3 H+ [cytosol]
   Genes: 52242_._8_._peg_._790 and 52242_._8_._peg_._791 and 52242_._8_._peg_._792 and 52242_._8_._peg_._793 and 52242_._8_._peg_._794
Subsystem: ATP biosynthesis

1. alanine racemase, EC 5.1.1.1
   L-Alanine <=> D-Alanine  (cytosol)
   Genes: 52242_._8_._peg_._990 or 52242_._8_._peg_._2092
2. D-AlanineD-Alanine ligase (ADP-forming), EC 6.3.2.4
   ATP + 2 D-Alanine => ADP + Phosphate + H+ + Ala-Ala  (cytosol)
Subsystem: D-Alanine metabolism

1. (S)-malate hydro-lyase (fumarate-forming), EC 4.2.1.2
   L-Malate <=> H2O + Fumarate  (cytosol)
   Genes: 52242_._8_._peg_._1127
Subsystem: Citrate cycle (TCA cycle)

1. CTP:3-deoxy-D-manno-octulosonate cytidylyltransferase, EC 2.7.7.38
   CTP + KDO => PPi + H+ + CMP-KDO  (cytosol)
   Genes: 52242_._8_._peg_._1805
Subsystem: Lipopolysaccharide biosynthesis

1. D-lactate dehydrogenase, EC 1.1.-.-, 1.1.2.4, 1.1.5.-
   D-Lactate + Ubiquinone-8 => Pyruvate + Ubiquinol-8  (cytosol)
   Genes: 52242_._8_._peg_._853
Subsystem: superpathway of methylglyoxal degradation

1. dihydronicotinamide adenine dinucleotide-coenzyme Q reductase, EC 1.6.5.2, 1.6.5.3, 1.6.5.9
   NADH + H+ + Ubiquinone-8 => NAD + Ubiquinol-8  (cytosol)
   Genes: 52242_._8_._peg_._1767
Subsystem: aerobic respiration I (cytochrome c)

1. 2'-hydroxybiphenyl-2-sulfinate sulfohydrolase, EC 3.13.1.3
   H2O + 2'-Hydroxybiphenyl-2-sulfinate <=> Sulfite + 2-Biphenylol  (cytosol)
   Genes: 52242_._8_._peg_._439
Subsystem: dibenzothiophene desulfurization

1. 3-Ketolactose galactohydrolase, EC 3.2.1.23
   H2O + 3-Ketolactose <=> beta-D-Glucose + 3-Keto-beta-D-galactose  (cytosol)
   Genes: 52242_._8_._peg_._1066
Subsystem: lactose degradation II

1. violaxanthin-neoxanthin isomerase (epoxide-opening), EC 5.3.99.9
   Violaxanthin <=> Neoxanthin  (cytosol)
   Genes: 52242_._8_._peg_._1301 or 52242_._8_._peg_._1444
2. violaxanthin-neoxanthin isomerase (epoxide-opening), EC 5.3.99.9
   9'-cis-Neoxanthin <=> 9-cis-Violaxanthin  (cytosol)
   Genes: 52242_._8_._peg_._1301 or 52242_._8_._peg_._1444
Subsystem: Carotenoid biosynthesis

1. (Z)-phenylacetaldehyde-oxime hydro-lyase, EC 4.99.1.7
   (Z)-Phenylacetaldehyde oxime <=> H2O + Benzyl cyanide  (cytosol)
   Genes: 52242_._8_._peg_._990
Subsystem: Cyanoamino acid metabolism

1. Trichloroethanol:NAD+ oxidoreductase, EC 1.1.1.1
   NADH + H+ + Chloral hydrate <=> H2O + NAD + Trichloroethanol  (cytosol)
   Genes: 52242_._8_._peg_._1250
Subsystem: Metabolism of xenobiotics by cytochrome P450

1. ATP:glycerol 3-phosphotransferase, EC 2.7.1.30
   ATP + Glycerol <=> ADP + H+ + Glycerol-3-phosphate  (cytosol)
   Genes: 52242_._8_._peg_._443
2. Glycerol:NAD+ oxidoreductase, EC 1.1.1.-, 1.1.1.1, 1.1.1.21
   NAD + Glycerol <=> NADH + H+ + D-Glyceraldehyde  (cytosol)
   Genes: 52242_._8_._peg_._1250
Subsystem: Glycerolipid metabolism

1. CMP-N-acetylneuraminate:alpha-N-acetylneuraminyl-2,3-beta-D-galactoside alpha-2,8-N-acetylneuraminyltransferase, EC 2.4.99.8
   CMP-N-acetylneuraminate + GM3 <=> CMP + H+ + GD3  (cytosol)
   Genes: 52242_._8_._peg_._1672
2. D-Galactosyl-N-acetyl-D-galactosaminyl-(N-acetylneuraminyl)-D- galactosyl-D-glucosylceramide galactohydrolase, EC 3.2.1.23
   H2O + GM1 <=> Galactose + GM2  (cytosol)
   Genes: 52242_._8_._peg_._1066
Subsystem: Glycosphingolipid biosynthesis - ganglio series

1. 4-Carboxymuconolactone carboxy-lyase, EC 4.1.1.44
   H+ + 4-Carboxymuconolactone => CO2 + 3-oxoadipate-enol-lactone  (cytosol)
   Genes: 52242_._8_._peg_._1019 or 52242_._8_._peg_._153
2. 4-hydroxybenzoate,NADH:oxygen oxidoreductase (1-hydroxylating, decarboxylating), EC 1.14.13.64
   H2O + NAD + CO2 + Quinol => NADH + O2 + 2 H+ + 4-Hydroxybenzoate  (cytosol)
Subsystem: Benzoate degradation

1. rxn02604, EC 3.2.1.119
   Mandelonitrile + Vicianose <=> H2O + (R)-Vicianin  (cytosol)
   Genes: 52242_._8_._peg_._1284
Subsystem: vicianin bioactivation

1. rxn04658, EC 1.2.1.-
   NADPH + H+ + N2-Acetyl-L-aminoadipyl-delta-phosphate => NADP + Phosphate + N2-Acetyl-L-aminoadipate semialdehyde  (cytosol)
   Genes: 52242_._8_._peg_._1163
Subsystem: L-lysine biosynthesis V

1. 5'-deoxy-5-fluorocytidine aminohydrolase, EC 3.5.4.5
   H2O + H+ + 5'-Deoxy-5-fluorocytidine <=> NH3 + Doxifluridine  (cytosol)
   Genes: 52242_._8_._peg_._1669
Subsystem: Drug metabolism - other enzymes

1. methyloxaloacetate carboxy-lyase (2-oxobutanoate-forming), EC 4.1.1.3
   CO2 + 2-Oxobutyrate <=> H+ + Methyloxaloacetate  (cytosol)
   Genes: 52242_._8_._peg_._1878
Subsystem: C5-Branched dibasic acid metabolism

1. ATP:Sedoheptulose 7-phosphate 1-phosphotransferase, EC 2.7.1.11
   ATP + Sedoheptulose7-phosphate <=> ADP + H+ + Sedoheptulose 1,7-bisphosphate  (cytosol)
   Genes: 52242_._8_._peg_._1942 or (52242_._8_._peg_._204 or 52242_._8_._peg_._205)
Subsystem: sedoheptulose bisphosphate bypass

1. D-glucose-6-phosphate:NADP+ 1-oxidoreductase, EC 1.1.1.363, 1.1.1.49
   NADP + D-glucose-6-phosphate <=> NADPH + H+ + 6-phospho-D-glucono-1-5-lactone  (cytosol)
   Genes: 52242_._8_._peg_._1520
Subsystem: pentose phosphate pathway (oxidative branch) I

1. 7,8-dihydropteroate:L-glutamate ligase (ADP-forming), EC 6.3.2.12, 6.3.2.17
   ATP + L-Glutamate + Dihydropteroate => ADP + Phosphate + H+ + Dihydrofolate  (cytosol)
   Genes: 52242_._8_._peg_._1228 and 52242_._8_._peg_._1228
2. Tetrahydrofolate:L-glutamate gamma-ligase (ADP-forming), EC 6.3.2.17
   ATP + L-Glutamate + Tetrahydrofolate => ADP + Phosphate + H+ + THF-L-glutamate  (cytosol)
   Genes: 52242_._8_._peg_._1228 and 52242_._8_._peg_._1228
Subsystem: Folate biosynthesis

1. S-adenosyl-L-methionine:S-adenosyl-L-methionine 3-amino-3-carboxypropyltransferase, EC 2.5.1.43
   3 S-Adenosyl-L-methionine <=> 4 H+ + 3 5-Methylthioadenosine + Nicotianamine  (cytosol)
   Genes: 52242_._8_._peg_._1825
Subsystem: 2'-deoxymugineic acid phytosiderophore biosynthesis

1. D-Arabinonate hydro-lyase, EC 4.2.1.5
   D-Arabinonate <=> H2O + 2-Dehydro-3-deoxy-D-xylonate  (cytosol)
   Genes: 52242_._8_._peg_._683 or 52242_._8_._peg_._72
Subsystem: superpathway of pentose and pentitol degradation

1. 4-methyl-2-oxopentanoate:NAD+ oxidoreductase (CoA-mehtylpropanoylating), EC 1.2.1.25
   NAD + CoA + 4MOP => NADH + CO2 + Isovaleryl-CoA  (cytosol)
Subsystem: L-leucine degradation I

1. 1,4-dihydroxy-2-naphthoate octaprenyltransferase, EC 2.5.1.74
   1-4-Dihydroxy-2-naphthoate + Farnesylfarnesylgeraniol => CO2 + PPi + 2-Demethylmenaquinol 8  (cytosol)
2. S-adenosylmethione:2-demthylmenaquinole methyltransferase (menaquinone 8), EC 2.1.1.163
   S-Adenosyl-L-methionine + 2-Demethylmenaquinol 8 => S-Adenosyl-homocysteine + H+ + Menaquinol 8  (cytosol)
Subsystem: superpathway of chorismate metabolism

1. UDP-N-acetyl-D-glucosamine:undecaprenyl-phosphate N-acetyl-D-glucosamine phosphotransferase, EC 2.7.8.33
   UDP-N-acetylglucosamine + Undecaprenylphosphate => UMP + Undecaprenyl diphospho N-acetyl-glucosamine  (cytosol)
Subsystem: enterobacterial common antigen biosynthesis

1. (S)-3-methyl-2-oxopentanoate:NAD+ 2-oxidoreductase (CoA-methylbutanoylating), EC 1.2.1.-, 1.2.1.25
   NAD + CoA + 3MOP => NADH + CO2 + 2-Methylbutyryl-CoA  (cytosol)
Subsystem: L-isoleucine degradation I